One subsystem of YL27 (AGStecher/OMM12-Resource), a genome-scale metabolic model of an organism or community that the file does not name: 8 reactions and 2 genes.

1. ATP:D-glucose 6-phosphotransferase, EC 2.7.1.1, 2.7.1.2
   D-Glucose + ATP => H+ + ADP + D-glucose-6-phosphate  (cytosol)
   Genes: QQR10350_1

2. alpha-D-Glucose 1-phosphate 1,6-phosphomutase, EC 5.4.2.2, 2.7.5.1
   Glucose-1-phosphate <=> D-glucose-6-phosphate  (cytosol)
   Genes: QQR08976_1

3. D-Ribose 1,5-phosphomutase, EC 5.4.2.2, 2.7.5.1
   Ribose 1-phosphate <=> ribose-5-phosphate  (cytosol)
   Genes: QQR08976_1

4. ATP:beta-D-glucose 6-phosphotransferase, EC 2.7.1.1, 2.7.1.2
   beta-D-Glucose + ATP => H+ + ADP + beta-D-Glucose 6-phosphate  (cytosol)
   Genes: QQR10350_1

5. alpha-D-glucose 1,6-phosphomutase, EC 5.4.2.2, 2.7.5.1
   Glucose-1-phosphate <=> beta-D-Glucose 6-phosphate  (cytosol)
   Genes: QQR08976_1

6. alpha-D-Hexose 1-phosphate 1,6-phosphomutase, EC 5.4.2.2, 2.7.5.1
   alpha-D-Hexose 1-phosphate <=> alpha-D-Hexose 6-phosphate  (cytosol)
   Genes: QQR08976_1

7. D-Ribose 1,5-phosphomutase, EC 5.4.2.2, 2.7.5.1
   Ribose 1-phosphate <=> alpha-D-Ribose 5-phosphate  (cytosol)
   Genes: QQR08976_1

8. ATP:alpha-D-glucose 6-phosphotransferase, EC 2.7.1.1, 2.7.1.2
   ATP + ALPHA-D-GLUCOSE => H+ + ADP + 6-O-phosphonato-alpha-D-glucopyranose  (cytosol)
   Genes: QQR10350_1

Subsystem: trehalose degradation V